948102.3 (emmamglass/ProbioticsAndWomensHealth): Fatty acid biosynthesis
Organism: Mycobacteroides franklinii
43 reactions and 83 genes.
The model file names no subsystems; reactions are grouped by the subsystem or pathway that their identifiers have in BiGG, VMH, KEGG or MetaCyc, so a group may be only a fragment of its pathway.
Gene identifiers with a prefix, such as bhk:B4U37_02000, appear to be sequence matches in KEGG and can belong to other species.

1. (3R)-3-Hydroxypalmitoyl-[acyl-carrier-protein]:NADP+ oxidoreductase (rxn31257_c), EC 1.1.1.100, 2.3.1.85, 2.3.1.86
   R-3-hydroxypalmitoyl-acyl-carrierprotein- + NADP + 2 H+ <-> 3-oxohexadecanoyl-acp + NADPH  (cytosol)
   Genes: bhk:B4U37_02000 or dwd:DSCW_59070 or meta:Y590_08010 or msao:MYCSP_04000 or bfm:BP422_06270 or hht:F506_02660 or bts:Btus_3057 or abas:ACPOL_1082 or labp:FJ695_01330 or amd:AMED_4941 or msal:DSM43276_04305 or hhw:NCTC503_02153 or rer:RER_51740 or roo:G5S37_26990 or fse:DI487_14915 or psab:PSAB_23140 or dwd:DSCW_59060 or aoi:AORI_3321 or pzu:PHZ_c1118 or miz:BAB75_06640 or sacg:FDZ84_06455 or rrz:CS378_14535 or miz:BAB75_08430 or msal:DSM43276_00693 or asd:AS9A_3620 or hqi:H9L05_06265 or ndk:I601_0570 or pbj:VN24_06415 or spdr:G6053_09570 or rue:DT065_15410 or plh:VT85_12075 or gfe:Gferi_27135 or mmv:MYCMA_0307 or aba:Acid345_0265 or msao:MYCSP_06750 or ssan:NX02_26635 or bko:CKF48_18460 or miz:BAB75_07580

2. 3-oxoacyl-[acyl-carrier-protein] synthase (rxn31276_c), EC 2.3.1.179, 2.3.1.180, 2.3.1.41
   Myristoyl-ACP + Malonyl-acyl-carrierprotein- <-> CO2 + 3-oxohexadecanoyl-acp + ACP  (cytosol)
   Genes: mtj:J112_20430 or miz:BAB75_07570 or miz:BAB75_07575 or mab:MAB_2028 or msm:MSMEG_1204 or asd:AS9A_3620 or snr:SNOUR_18685 or src:M271_39565 or msao:MYCSP_06750

3. Fatty-Acyl-Acp Hydrolase (N-C8:0) (rxn34727_c), EC 3.1.2.-, 3.1.2.14
   H2O + Octanoyl-ACP <-> octanoate + ACP + H+  (cytosol)
   Genes: rpc:RPC_1862 or mana:MAMMFC1_02823 or wso:WSWS_00089

4. Fatty-Acyl-Acp Hydrolase (N-C10:0) (rxn34719_c), EC 3.1.2.-, 3.1.2.14
   H2O + Decanoyl-ACP <-> Decanoate + H+ + ACP  (cytosol)
   Genes: rpc:RPC_1862 or mana:MAMMFC1_02823 or wso:WSWS_00089

5. 3.1.2.21-RXN (rxn37968_c), EC 3.1.2.14
   H2O + Dodecanoyl-ACP <-> ddca + H+ + ACP  (cytosol)
   Genes: rpc:RPC_1862 or mana:MAMMFC1_02823 or wso:WSWS_00089

6. 3-oxo-hexanoyl-[acyl-carrier protein] synthase (rxn38482_c), EC 2.3.1.179, 2.3.1.180, 2.3.1.41
   Malonyl-acyl-carrierprotein- + Butyryl-ACP <-> CO2 + 3-Oxohexanoyl-[acp] + ACP  (cytosol)
   Genes: mtj:J112_20430 or miz:BAB75_07570 or miz:BAB75_07575 or mab:MAB_2028 or msm:MSMEG_1204 or asd:AS9A_3620 or snr:SNOUR_18685 or src:M271_39565 or msao:MYCSP_06750

7. 3-Hydroxyhexanoyl-[Acyl-Carrier Protein] Reductase (rxn38484_c), EC 1.1.1.100, 2.3.1.85, 2.3.1.86
   D-3-Hydroxyhexanoyl-[acp] + NADP <-> 3-Oxohexanoyl-[acp] + NADPH  (cytosol)
   Genes: bhk:B4U37_02000 or dwd:DSCW_59070 or meta:Y590_08010 or msao:MYCSP_04000 or bfm:BP422_06270 or hht:F506_02660 or bts:Btus_3057 or abas:ACPOL_1082 or labp:FJ695_01330 or amd:AMED_4941 or msal:DSM43276_04305 or hhw:NCTC503_02153 or rer:RER_51740 or roo:G5S37_26990 or fse:DI487_14915 or psab:PSAB_23140 or dwd:DSCW_59060 or aoi:AORI_3321 or pzu:PHZ_c1118 or miz:BAB75_06640 or sacg:FDZ84_06455 or rrz:CS378_14535 or miz:BAB75_08430 or msal:DSM43276_00693 or asd:AS9A_3620 or hqi:H9L05_06265 or ndk:I601_0570 or pbj:VN24_06415 or spdr:G6053_09570 or rue:DT065_15410 or plh:VT85_12075 or gfe:Gferi_27135 or mmv:MYCMA_0307 or aba:Acid345_0265 or msao:MYCSP_06750 or ssan:NX02_26635 or bko:CKF48_18460 or miz:BAB75_07580

8. 3-oxo-decanoyl-[acyl-carrier protein] synthase (rxn38486_c), EC 2.3.1.179, 2.3.1.180, 2.3.1.41
   Octanoyl-ACP + Malonyl-acyl-carrierprotein- <-> CO2 + 3-oxodecanoyl-acp + ACP  (cytosol)
   Genes: mtj:J112_20430 or miz:BAB75_07570 or miz:BAB75_07575 or mab:MAB_2028 or msm:MSMEG_1204 or asd:AS9A_3620 or snr:SNOUR_18685 or src:M271_39565 or msao:MYCSP_06750

9. (3R)-3-Hydroxydecanoyl-[acyl-carrier-protein]:NADP+ oxidoreductase (rxn31255_c), EC 1.1.1.100, 2.3.1.85, 2.3.1.86
   (R)-3-Hydroxydecanoyl-[acyl-carrier protein] + NADP <-> 3-oxodecanoyl-acp + NADPH + H+  (cytosol)
   Genes: bhk:B4U37_02000 or dwd:DSCW_59070 or meta:Y590_08010 or msao:MYCSP_04000 or bfm:BP422_06270 or hht:F506_02660 or bts:Btus_3057 or abas:ACPOL_1082 or labp:FJ695_01330 or amd:AMED_4941 or msal:DSM43276_04305 or hhw:NCTC503_02153 or rer:RER_51740 or roo:G5S37_26990 or fse:DI487_14915 or psab:PSAB_23140 or dwd:DSCW_59060 or aoi:AORI_3321 or pzu:PHZ_c1118 or miz:BAB75_06640 or sacg:FDZ84_06455 or rrz:CS378_14535 or miz:BAB75_08430 or msal:DSM43276_00693 or asd:AS9A_3620 or hqi:H9L05_06265 or ndk:I601_0570 or pbj:VN24_06415 or spdr:G6053_09570 or rue:DT065_15410 or plh:VT85_12075 or gfe:Gferi_27135 or mmv:MYCMA_0307 or aba:Acid345_0265 or msao:MYCSP_06750 or ssan:NX02_26635 or bko:CKF48_18460 or miz:BAB75_07580

10. Beta-Ketoacyl-Acp Synthetase (rxn38490_c), EC 2.3.1.179, 2.3.1.180, 2.3.1.41
   Dodecanoyl-ACP + Malonyl-acyl-carrierprotein- <-> CO2 + 3-oxotetradecanoyl-acp + ACP  (cytosol)
   Genes: mtj:J112_20430 or miz:BAB75_07570 or miz:BAB75_07575 or mab:MAB_2028 or msm:MSMEG_1204 or asd:AS9A_3620 or snr:SNOUR_18685 or src:M271_39565 or msao:MYCSP_06750

11. 3-Oxo-Meristoyl-[Acyl-Carrier Protein] Reductase (rxn38492_c), EC 1.1.1.100, 2.3.1.85, 2.3.1.86
   HMA + NADP <-> 3-oxotetradecanoyl-acp + NADPH  (cytosol)
   Genes: bhk:B4U37_02000 or dwd:DSCW_59070 or meta:Y590_08010 or msao:MYCSP_04000 or bfm:BP422_06270 or hht:F506_02660 or bts:Btus_3057 or abas:ACPOL_1082 or labp:FJ695_01330 or amd:AMED_4941 or msal:DSM43276_04305 or hhw:NCTC503_02153 or rer:RER_51740 or roo:G5S37_26990 or fse:DI487_14915 or psab:PSAB_23140 or dwd:DSCW_59060 or aoi:AORI_3321 or pzu:PHZ_c1118 or miz:BAB75_06640 or sacg:FDZ84_06455 or rrz:CS378_14535 or miz:BAB75_08430 or msal:DSM43276_00693 or asd:AS9A_3620 or hqi:H9L05_06265 or ndk:I601_0570 or pbj:VN24_06415 or spdr:G6053_09570 or rue:DT065_15410 or plh:VT85_12075 or gfe:Gferi_27135 or mmv:MYCMA_0307 or aba:Acid345_0265 or msao:MYCSP_06750 or ssan:NX02_26635 or bko:CKF48_18460 or miz:BAB75_07580

12. 3-oxo-octanoyl-[acyl-carrier protein] synthase (rxn38485_c), EC 2.3.1.179, 2.3.1.180, 2.3.1.41
   H+ + Hexanoyl-ACP + Malonyl-acyl-carrierprotein- <-> CO2 + 3-oxooctanoyl-acp + ACP  (cytosol)
   Genes: mtj:J112_20430 or miz:BAB75_07570 or miz:BAB75_07575 or mab:MAB_2028 or msm:MSMEG_1204 or asd:AS9A_3620 or snr:SNOUR_18685 or src:M271_39565 or msao:MYCSP_06750

13. (3R)-3-Hydroxyoctanoyl-[acyl-carrier-protein]:NADP+ oxidoreductase (rxn31256_c), EC 1.1.1.100, 2.3.1.85, 2.3.1.86
   (R)-3-Hydroxyoctanoyl-[acyl-carrier protein] + NADP <-> 3-oxooctanoyl-acp + NADPH + H+  (cytosol)
   Genes: bhk:B4U37_02000 or dwd:DSCW_59070 or meta:Y590_08010 or msao:MYCSP_04000 or bfm:BP422_06270 or hht:F506_02660 or bts:Btus_3057 or abas:ACPOL_1082 or labp:FJ695_01330 or amd:AMED_4941 or msal:DSM43276_04305 or hhw:NCTC503_02153 or rer:RER_51740 or roo:G5S37_26990 or fse:DI487_14915 or psab:PSAB_23140 or dwd:DSCW_59060 or aoi:AORI_3321 or pzu:PHZ_c1118 or miz:BAB75_06640 or sacg:FDZ84_06455 or rrz:CS378_14535 or miz:BAB75_08430 or msal:DSM43276_00693 or asd:AS9A_3620 or hqi:H9L05_06265 or ndk:I601_0570 or pbj:VN24_06415 or spdr:G6053_09570 or rue:DT065_15410 or plh:VT85_12075 or gfe:Gferi_27135 or mmv:MYCMA_0307 or aba:Acid345_0265 or msao:MYCSP_06750 or ssan:NX02_26635 or bko:CKF48_18460 or miz:BAB75_07580

14. Acetoacetyl-[Acyl-Carrier Protein] Synthase (rxn37965_c), EC 2.3.1.179, 2.3.1.180, 2.3.1.41
   Acetyl-ACP + Malonyl-acyl-carrierprotein- <-> CO2 + Acetoacetyl-ACP + ACP  (cytosol)
   Genes: mtj:J112_20430 or miz:BAB75_07570 or miz:BAB75_07575 or mab:MAB_2028 or msm:MSMEG_1204 or asd:AS9A_3620 or snr:SNOUR_18685 or src:M271_39565 or msao:MYCSP_06750

15. (3R)-3-Hydroxybutanoyl-[acyl-carrier protein]:NADP+ oxidoreductase (rxn31254_c), EC 1.1.1.100, 2.3.1.85, 2.3.1.86
   (R)-3-Hydroxybutanoyl-[acyl-carrier protein] + NADP <-> Acetoacetyl-ACP + NADPH  (cytosol)
   Genes: bhk:B4U37_02000 or dwd:DSCW_59070 or meta:Y590_08010 or msao:MYCSP_04000 or bfm:BP422_06270 or hht:F506_02660 or bts:Btus_3057 or abas:ACPOL_1082 or labp:FJ695_01330 or amd:AMED_4941 or msal:DSM43276_04305 or hhw:NCTC503_02153 or rer:RER_51740 or roo:G5S37_26990 or fse:DI487_14915 or psab:PSAB_23140 or dwd:DSCW_59060 or aoi:AORI_3321 or pzu:PHZ_c1118 or miz:BAB75_06640 or sacg:FDZ84_06455 or rrz:CS378_14535 or miz:BAB75_08430 or msal:DSM43276_00693 or asd:AS9A_3620 or hqi:H9L05_06265 or ndk:I601_0570 or pbj:VN24_06415 or spdr:G6053_09570 or rue:DT065_15410 or plh:VT85_12075 or gfe:Gferi_27135 or mmv:MYCMA_0307 or aba:Acid345_0265 or msao:MYCSP_06750 or ssan:NX02_26635 or bko:CKF48_18460 or miz:BAB75_07580

16. 3-oxo-dodecanoyl-[acyl-carrier protein] synthase (rxn38487_c), EC 2.3.1.179, 2.3.1.180, 2.3.1.41
   Decanoyl-ACP + Malonyl-acyl-carrierprotein- <-> CO2 + 3-oxododecanoyl-acp + ACP  (cytosol)
   Genes: mtj:J112_20430 or miz:BAB75_07570 or miz:BAB75_07575 or mab:MAB_2028 or msm:MSMEG_1204 or asd:AS9A_3620 or snr:SNOUR_18685 or src:M271_39565 or msao:MYCSP_06750

17. 3-Oxo-Dodecanoyl-[Acyl-Carrier Protein] Reductase (rxn38489_c), EC 1.1.1.100, 2.3.1.85, 2.3.1.86
   D-3-Hydroxydodecanoyl-[acp] + NADP <-> 3-oxododecanoyl-acp + NADPH  (cytosol)
   Genes: bhk:B4U37_02000 or dwd:DSCW_59070 or meta:Y590_08010 or msao:MYCSP_04000 or bfm:BP422_06270 or hht:F506_02660 or bts:Btus_3057 or abas:ACPOL_1082 or labp:FJ695_01330 or amd:AMED_4941 or msal:DSM43276_04305 or hhw:NCTC503_02153 or rer:RER_51740 or roo:G5S37_26990 or fse:DI487_14915 or psab:PSAB_23140 or dwd:DSCW_59060 or aoi:AORI_3321 or pzu:PHZ_c1118 or miz:BAB75_06640 or sacg:FDZ84_06455 or rrz:CS378_14535 or miz:BAB75_08430 or msal:DSM43276_00693 or asd:AS9A_3620 or hqi:H9L05_06265 or ndk:I601_0570 or pbj:VN24_06415 or spdr:G6053_09570 or rue:DT065_15410 or plh:VT85_12075 or gfe:Gferi_27135 or mmv:MYCMA_0307 or aba:Acid345_0265 or msao:MYCSP_06750 or ssan:NX02_26635 or bko:CKF48_18460 or miz:BAB75_07580

18. 3-Oxoacyl-[Acyl-Carrier-Protein] Synthase Homolog (rxn30096_c), EC 2.3.1.-, 2.3.1.179, 2.3.1.41
   H+ + hexadecanoyl-acp + Malonyl-acyl-carrierprotein- <-> 3-Oxostearoyl-[acp] + CO2 + ACP  (cytosol)
   Genes: mtj:J112_20430 or miz:BAB75_07570 or miz:BAB75_07575 or mab:MAB_2028 or msm:MSMEG_1204 or asd:AS9A_3620 or snr:SNOUR_18685 or src:M271_39565 or msao:MYCSP_06750

19. FabD (rxn30156_c), EC 2.3.1.39, 2.3.1.85, 2.3.1.86
   H+ + Malonyl-CoA + ACP <-> CoA + Malonyl-acyl-carrierprotein-  (cytosol)
   Genes: nno:NONO_c04040 or mche:BB28_06980 or asd:AS9A_3620 or mab:MAB_1879c or msao:MYCSP_06750

20. 3-oxoacyl-[acyl-carrier-protein] synthase III, beta-ketoacyl-ACP synthase III / 3-ketoacyl-acyl carrier protein synthase III (KAS III) (rxn31225_c), EC 2.3.1.179, 2.3.1.180, 2.3.1.38
   Acetyl-CoA + ACP <-> CoA + Acetyl-ACP  (cytosol)
   Genes: asd:AS9A_3620 or msao:MYCSP_06750

21. C-acyltransferase(decarboxylating, oxoacyl- and enoyl-reducing) (rxn31275_c), EC 1.3.1.9, 2.3.1.86
   Myristoyl-ACP + NAD <-> (2E)-Tetradecenoyl-[acp] + NADH + 2 H+  (cytosol)
   Genes: mste:MSTE_04167 or ami:Amir_4851 or ddh:Desde_3280 or asd:AS9A_3620 or msao:MYCSP_06750

22. C-acyltransferase(decarboxylating, oxoacyl- and enoyl-reducing and (rxn30116_c), EC 1.3.1.10, 2.3.1.85
   NADP + Myristoyl-ACP <-> NADPH + 2 H+ + (2E)-Tetradecenoyl-[acp]  (cytosol)
   Genes: ami:Amir_4851

23. Fatty-Acid Synthase (rxn31326_c), EC 2.3.1.85, 2.3.1.86, 4.2.1.59
   HMA <-> H2O + (2E)-Tetradecenoyl-[acp]  (cytosol)
   Genes: asd:AS9A_3620 or msao:MYCSP_06750

24. Acyl-Coenzyme A Ligase (rxn37337_c), EC 6.2.1.3
   Palmitate + ATP + CoA -> PPi + AMP + H+ + Palmitoyl-CoA  (cytosol)
   Genes: kal:KALB_7823 or halm:FCF25_08255 or mva:Mvan_0943 or rpa:RPA3299 or anx:ACH33_10890 or asd:AS9A_0774 or cgd:CR3_2491 or miz:BAB75_18400 or nad:NCTC11293_04202 or actw:F7P10_15010 or aoi:AORI_6599 or kyr:CVV65_11955 or pset:THL1_3625 or mpa:MAP_3601 or salf:SMD44_04790 or rme:Rmet_2525 or bgm:CAL15_20670 or mao:MAP4_2123 or bpa:BPP0649 or mabl:MMASJCM_1992 or boz:DBV39_16115 or noz:DMB37_13105 or bli:BL01325 or fre:Franean1_2941 or dov:DSCO28_25990

25. ACCOACr (rxn38011_c), EC 6.4.1.2
   ATP + Acetyl-CoA + H2CO3 -> ADP + Phosphate + H+ + Malonyl-CoA  (cytosol)
   Genes: msao:MYCSP_16780 or mmv:MYCMA_05930 or miz:BAB75_10105 or miz:BAB75_25635

26. Fatty-Acid Synthase (rxn31323_c), EC 2.3.1.85, 2.3.1.86, 4.2.1.58
   (R)-3-Hydroxyoctanoyl-[acyl-carrier protein] <-> H2O + (2E)-Octenoyl-[acp]  (cytosol)
   Genes: asd:AS9A_3620 or msao:MYCSP_06750

27. Trans Oct-2-Enoyl-[Acp] Reductase (rxn25746_c), EC 1.3.1.9, 2.3.1.86
   Octanoyl-ACP + NAD <-> (2E)-Octenoyl-[acp] + NADH + H+  (cytosol)
   Genes: mste:MSTE_04167 or ami:Amir_4851 or ddh:Desde_3280 or asd:AS9A_3620 or msao:MYCSP_06750

28. Enoyl-[Acyl-Carrier-Protein] Reductase (Nadph) (N-C8:0) (rxn34718_c), EC 1.3.1.10, 1.3.1.39, 2.3.1.85
   NADPH + H+ + (2E)-Octenoyl-[acp] <-> NADP + Octanoyl-ACP  (cytosol)
   Genes: ami:Amir_4851

29. Fatty-Acid Synthase (rxn31322_c), EC 2.3.1.85, 2.3.1.86, 4.2.1.58
   D-3-Hydroxyhexanoyl-[acp] <-> H2O + (2E)-Hexenoyl-[acp]  (cytosol)
   Genes: asd:AS9A_3620 or msao:MYCSP_06750

30. Trans Hex-2-Enoyl-[Acp]-Reductase (rxn25745_c), EC 1.3.1.9, 2.3.1.86
   Hexanoyl-ACP + NAD <-> (2E)-Hexenoyl-[acp] + NADH + H+  (cytosol)
   Genes: mste:MSTE_04167 or ami:Amir_4851 or ddh:Desde_3280 or asd:AS9A_3620 or msao:MYCSP_06750

31. Enoyl-[Acyl-Carrier-Protein] Reductase (Nadph) (N-C6:0) (rxn34717_c), EC 1.3.1.10, 1.3.1.39, 2.3.1.85
   NADPH + H+ + (2E)-Hexenoyl-[acp] <-> NADP + Hexanoyl-ACP  (cytosol)
   Genes: ami:Amir_4851

32. Fatty-Acid Synthase (rxn31327_c), EC 2.3.1.85, 2.3.1.86, 4.2.1.61
   2 H+ + R-3-hydroxypalmitoyl-acyl-carrierprotein- <-> H2O + (2E)-Hexadecenoyl-[acp]  (cytosol)
   Genes: asd:AS9A_3620 or msao:MYCSP_06750

33. 2enoyl-acp reductase (c16:0) (rxn31277_c), EC 1.3.1.9, 2.3.1.86
   hexadecanoyl-acp + NAD <-> (2E)-Hexadecenoyl-[acp] + NADH + H+  (cytosol)
   Genes: mste:MSTE_04167 or ami:Amir_4851 or ddh:Desde_3280 or asd:AS9A_3620 or msao:MYCSP_06750

34. Hexadecanoyl-[Acyl-Carrier Protein:Malonyl-Coa (rxn31887_c), EC 1.3.1.10, 2.3.1.85
   NADPH + H+ + (2E)-Hexadecenoyl-[acp] <-> NADP + hexadecanoyl-acp  (cytosol)
   Genes: ami:Amir_4851

35. Fatty-Acid Synthase (rxn31324_c), EC 2.3.1.85, 2.3.1.86, 4.2.1.58
   (R)-3-Hydroxydecanoyl-[acyl-carrier protein] <-> H2O + H+ + (2E)-Decenoyl-[acp]  (cytosol)
   Genes: asd:AS9A_3620 or msao:MYCSP_06750

36. 2enoyl-acp reductase (c10:0) (rxn31272_c), EC 1.3.1.9, 2.3.1.86
   Decanoyl-ACP + NAD <-> (2E)-Decenoyl-[acp] + NADH + 2 H+  (cytosol)
   Genes: mste:MSTE_04167 or ami:Amir_4851 or ddh:Desde_3280 or asd:AS9A_3620 or msao:MYCSP_06750

37. Enoyl-[Acyl-Carrier-Protein] Reductase (Nadph) (N-C10:0) (rxn34709_c), EC 1.3.1.10, 2.3.1.85
   NADPH + 2 H+ + (2E)-Decenoyl-[acp] <-> NADP + Decanoyl-ACP  (cytosol)
   Genes: ami:Amir_4851

38. Crotonoyl-[Acyl-Carrier-Protein] Hydratase (rxn31321_c), EC 4.2.1.58
   (R)-3-Hydroxybutanoyl-[acyl-carrier protein] <-> H2O + But-2-enoyl-[acyl-carrier protein]  (cytosol)
   Genes: asd:AS9A_3620 or msao:MYCSP_06750

39. 2enoyl-acp reductase (c4:0) (rxn31253_c), EC 1.3.1.9, 2.3.1.86
   Butyryl-ACP + NAD <-> But-2-enoyl-[acyl-carrier protein] + NADH + 2 H+  (cytosol)
   Genes: mste:MSTE_04167 or ami:Amir_4851 or ddh:Desde_3280 or asd:AS9A_3620 or msao:MYCSP_06750

40. Enoyl-[Acyl-Carrier-Protein] Reductase (Nadph) (N-C4:0) (rxn34716_c), EC 1.3.1.10
   NADPH + 2 H+ + But-2-enoyl-[acyl-carrier protein] <-> NADP + Butyryl-ACP  (cytosol)
   Genes: ami:Amir_4851

41. Fatty-Acid Synthase (rxn31325_c), EC 2.3.1.85, 2.3.1.86, 4.2.1.58
   D-3-Hydroxydodecanoyl-[acp] <-> H2O + (2E)-Dodecenoyl-[acp]  (cytosol)
   Genes: asd:AS9A_3620 or msao:MYCSP_06750

42. Trans Dodec-2-Enoyl-[Acp] Reductase (rxn25749_c), EC 1.3.1.9, 2.3.1.86
   Dodecanoyl-ACP + NAD <-> (2E)-Dodecenoyl-[acp] + NADH + 2 H+  (cytosol)
   Genes: mste:MSTE_04167 or ami:Amir_4851 or ddh:Desde_3280 or asd:AS9A_3620 or msao:MYCSP_06750

43. Enoyl-[Acyl-Carrier-Protein] Reductase (Nadph) (N-C12:0) (rxn34710_c), EC 1.3.1.10, 1.3.1.39, 2.3.1.85
   NADPH + 2 H+ + (2E)-Dodecenoyl-[acp] <-> NADP + Dodecanoyl-ACP  (cytosol)
   Genes: ami:Amir_4851

Genes: bhk:B4U37_02000, dwd:DSCW_59070, meta:Y590_08010, msao:MYCSP_04000, bfm:BP422_06270, hht:F506_02660, bts:Btus_3057, abas:ACPOL_1082, labp:FJ695_01330, amd:AMED_4941, msal:DSM43276_04305, hhw:NCTC503_02153, rer:RER_51740, roo:G5S37_26990, fse:DI487_14915, psab:PSAB_23140, dwd:DSCW_59060, aoi:AORI_3321, pzu:PHZ_c1118, miz:BAB75_06640, sacg:FDZ84_06455, rrz:CS378_14535, miz:BAB75_08430, msal:DSM43276_00693, asd:AS9A_3620, hqi:H9L05_06265, ndk:I601_0570, pbj:VN24_06415, spdr:G6053_09570, rue:DT065_15410, plh:VT85_12075, gfe:Gferi_27135, mmv:MYCMA_0307, aba:Acid345_0265, msao:MYCSP_06750, ssan:NX02_26635, bko:CKF48_18460, miz:BAB75_07580, mste:MSTE_04167, ami:Amir_4851, ddh:Desde_3280, kal:KALB_7823, halm:FCF25_08255, mva:Mvan_0943, rpa:RPA3299, anx:ACH33_10890, asd:AS9A_0774, cgd:CR3_2491, miz:BAB75_18400, nad:NCTC11293_04202, actw:F7P10_15010, aoi:AORI_6599, kyr:CVV65_11955, pset:THL1_3625, mpa:MAP_3601, salf:SMD44_04790, rme:Rmet_2525, bgm:CAL15_20670, mao:MAP4_2123, bpa:BPP0649, mabl:MMASJCM_1992, boz:DBV39_16115, noz:DMB37_13105, bli:BL01325, fre:Franean1_2941, dov:DSCO28_25990, rpc:RPC_1862, mana:MAMMFC1_02823, wso:WSWS_00089, mtj:J112_20430, miz:BAB75_07570, miz:BAB75_07575, mab:MAB_2028, msm:MSMEG_1204, snr:SNOUR_18685, src:M271_39565, nno:NONO_c04040, mche:BB28_06980, mab:MAB_1879c, msao:MYCSP_16780, mmv:MYCMA_05930, miz:BAB75_10105, miz:BAB75_25635